AGORA2 Salmonella enterica subsp salamae str 3588 07: Galactose metabolism
Organism: Salmonella enterica subsp salamae str 3588 07
12 reactions and 22 genes.

- 6-Phospho-D-galactose <-> D-Tagatose 6-phosphate in the cytosol. galactose-6-phosphate isomerase (EC 5.3.1.26), encoded by SASAL_RS07265 or WP_000151690.1. MetaNetX MNXR55526.
- Galactitol 1-phosphate + NAD+ <-> H+ + NADH + D-Tagatose 6-phosphate in the cytosol. Galactitol-1-phosphate dehydrogenase (EC 1.1.1.251), encoded by (SASAL_RS14515 or WP_000844169.1) or (SASAL_RS14515 or WP_000844169.1). MetaNetX MNXR2713.
- D-Galactonate -> 2-Dehydro-3-deoxy-D-galactonate + H2O in the cytosol. galactonate dehydratase (EC 4.2.1.6), encoded by SASAL_RS11680 or SASAL_RS11680. MetaNetX MNXR2500.
- 2-Dehydro-3-deoxy-D-galactonate + ATP -> 2-Dehydro-3-deoxy-D-galactonate 6-phosphate + ADP + H+ in the cytosol. 2-dehydro-3-deoxygalactonokinase (EC 2.7.1.58), encoded by SASAL_RS11670. MetaNetX MNXR33792.
- 2-Dehydro-3-deoxy-D-galactonate 6-phosphate <-> Glyceraldehyde 3-phosphate + Pyruvate in the cytosol. 2-dehydro-3-deoxy-6-phosphogalactonate aldolase (EC 4.1.2.21), encoded by SASAL_RS11675 or SASAL_RS14805. MetaNetX MNXR55208.
- ATP + D-Galactose -> ADP + D-galactopyranose 1-phosphate + H+ in the cytosol. Galactokinase (EC 2.7.1.6), encoded by SASAL_RS03525 or WP_001049377.1. MetaNetX MNXR32659.
- D-galactopyranose 1-phosphate + H+ + UTP <-> Diphosphate + UDP-D-galactose(2-) in the cytosol. Galactose-1-Phosphate Uridylyltransferase (EC 2.7.7.10, 2.7.7.64), encoded by SASAL_RS03520 or WP_000187465.1. Rhea 14212; KEGG R00502; MetaNetX MNXR100014.
- UDPglucose <-> UDP-D-galactose(2-) in the cytosol. UDPglucose 4-Epimerase (EC 5.1.3.2), encoded by SASAL_RS20175 or SASAL_RS20165 or WP_001265457.1 or WP_000960658.1 or SASAL_RS03515. KEGG R00291; MetaNetX MNXR105057.
- D-galactopyranose 1-phosphate + UDPglucose <-> D-Glucose 1-phosphate + UDP-D-galactose(2-) in the cytosol. UDPglucose-Hexose-1-Phosphate Uridylyltransferase (EC 2.7.7.12), no gene assigned. KEGG R00955; MetaNetX MNXR105090.
- D-Glucose 1-phosphate + H+ + UTP <-> Diphosphate + UDPglucose in the cytosol. UTP-Glucose-1-Phosphate Uridylyltransferase (EC 2.7.7.9), encoded by SASAL_RS20170 or WP_000729452.1 or SASAL_RS22255. MetaNetX MNXR69105.
- Galactitol 1-phosphate + NAD+ <-> L-Tagatose 6-phosphate + NADH in the cytosol. galactitol-1-phosphate:NAD+ oxidoreductase, encoded by SASAL_RS14515 or WP_000844169.1.
- 1,4-Lactone + H2O <-> 4-Hydroxyacid + H+ in the cytosol. 1,4-Lactone hydroxyacylhydrolase, encoded by WP_000560531.1 or WP_001804560.1.

Genes: SASAL_RS11670, SASAL_RS11675, SASAL_RS14805, SASAL_RS07265, WP_000151690.1, SASAL_RS11680, SASAL_RS03525, WP_001049377.1, SASAL_RS03520, WP_000187465.1, SASAL_RS20170, WP_000729452.1, SASAL_RS22255, SASAL_RS14515, WP_000844169.1, WP_000560531.1, WP_001804560.1, SASAL_RS20175, SASAL_RS20165, WP_001265457.1, WP_000960658.1, SASAL_RS03515